Model Exported from COBRA Toolbox (Ampholyt/ppa-yli-comparison): Amino sugar and nucleotide sugar metabolism
Organism: Yarrowia lipolytica CLIB122
10 reactions and 17 genes.

1. ATP:D-glucosamine 6-phosphotransferase (R0033), EC 2.7.1.1
   ATP + D-Glucosamine ⇌ H+ + ADP + D-Glucosamine 6-phosphate  (cytoplasm)
   Genes: YALI0B22308g or YALI0E15488g or YALI0E20207g

2. D-glucosamine-6-phosphate aminohydrolase (ketol isomerizing); D-glucosamine-6-phosphate ketol-isomerase(deaminating) (R0027), EC 3.5.99.6
   H2O + D-Glucosamine 6-phosphate → NH3 + beta-D-Fructose 6-phosphate  (cytoplasm)
   Genes: YALI0C01419g

3. L-glutamine:D-fructose-6-phosphate isomerase (deaminating); L-glutamine:D-fructose-6-phosphate aminotransferase (hexose isomerizing) (R0028), EC 2.6.1.16
   L-Glutamine + beta-D-Fructose 6-phosphate → L-Glutamate + D-Glucosamine 6-phosphate  (cytoplasm)
   Genes: YALI0B21428g

4. acetyl-CoA:D-glucosamine-6-phosphate N-acetyltransferase (R0029), EC 2.3.1.4
   D-Glucosamine 6-phosphate + Acetyl-CoA → H+ + CoA + N-Acetyl-D-glucosamine 6-phosphate  (cytoplasm)
   Genes: YALI0D20152g

5. N-Acetyl-D-glucosamine-6-phosphate amidohydrolase (R0030), EC 3.5.1.25
   H2O + N-Acetyl-D-glucosamine 6-phosphate → D-Glucosamine 6-phosphate + Acetate  (cytoplasm)
   Genes: YALI0E20163g

6. N-Acetyl-D-glucosamine 1-phosphate 1,6-phosphomutase (R0032), EC 5.4.2.3
   N-Acetyl-D-glucosamine 6-phosphate ⇌ N-Acetyl-alpha-D-glucosamine 1-phosphate  (cytoplasm)
   Genes: YALI0E29579g

7. UTP:N-acetyl-alpha-D-glucosamine-1-phosphate uridylyltransferase (R0026), EC 2.7.7.23
   H+ + UTP + N-Acetyl-alpha-D-glucosamine 1-phosphate → Diphosphate + UDP-N-acetyl-D-glucosamine  (cytoplasm)
   Genes: YALI0E03146g

8. UDP-N-acetyl-D-glucosamine:chitin 4-beta-N-acetylglucosaminyl-transferase (R0031), EC 2.4.1.16
   UDP-N-acetyl-D-glucosamine → H+ + UDP + Chitin  (cytoplasm)
   Genes: YALI0B16324g or YALI0C24354g or YALI0D03179g or YALI0D25938g or YALI0E22198g

9. [1,4-(N-Acetyl-beta-D-glucosaminyl)]n glycanohydrolase (R0034), EC 3.2.1.14
   H2O + Chitin → N-Acetyl-D-glucosamine  (cytoplasm)
   Genes: YALI0A01870g or YALI0D22396g or YALI0F04532g

10. ATP:N-acetyl-D-glucosamine 6-phosphotransferase (R1323)
   ATP + N-Acetyl-D-glucosamine → H+ + ADP + N-Acetyl-D-glucosamine 6-phosphate  (cytoplasm)